AGORA2 Enterococcus faecium UAA724: Squalene and cholesterol synthesis
Organism: Enterococcus faecium UAA724
5 reactions and 5 genes.

1. Hydroxymethylglutaryl CoA synthase, EC 2.3.3.10
   CoA + H+ + Hydroxymethylglutaryl-CoA ⇌ Acetoacetyl-CoA + Acetyl-CoA + H2O  (cytosol)
   Genes: SKI_RS11050

2. Mevalonate Kinase (ATP) Cytosol
   ATP + (R)-mevalonate → (R)-5-phosphonatomevalonate(3-) + ADP + H+  (cytosol)
   Genes: SKI_RS04910

3. Phosphomevalonate Kinase, Cytosol
   (R)-5-phosphonatomevalonate(3-) + ATP → (R)-5-Diphosphomevalonate + ADP  (cytosol)
   Genes: SKI_RS04900

4. Diphosphomevalonate Decarboxylase, Cytosol
   (R)-5-Diphosphomevalonate + ATP → ADP + CO2 + Isopentenyl diphosphate + phosphate  (cytosol)
   Genes: SKI_RS04905

5. Isopentenyl-Diphosphate D-Isomerase, EC 5.3.3.2
   Isopentenyl diphosphate ⇌ Dimethylallyl diphosphate  (cytosol)
   Genes: SKI_RS04895

Genes: SKI_RS04905, SKI_RS11050, SKI_RS04895, SKI_RS04910, SKI_RS04900